One subsystem of KBase model GCF_001275345.1, a genome-scale metabolic model of Kocuria palustris: 15 reactions and 11 genes.
The model file names no subsystems; reactions are grouped by the subsystem or pathway that their identifiers have in BiGG, VMH, KEGG or MetaCyc, so a group may be only a fragment of its pathway.

- 2-Oxoglutarate + L-Tyrosine ⇌ L-Glutamate + p-hydroxyphenylpyruvate in the cytosol. L-Tyrosine:2-oxoglutarate aminotransferase (EC 2.6.1.1, 2.6.1.5, 2.6.1.57), encoded by (KPaMU14_RS04490 and KPaMU14_RS10000 and KPaMU14_RS00390) or (KPaMU14_RS10940 and KPaMU14_RS07935).
- O2 + p-hydroxyphenylpyruvate ⇌ CO2 + Homogentisate in the cytosol. 4-Hydroxyphenylpyruvate:oxygen oxidoreductase (hydroxylating,decarboxylating) (EC 1.13.11.27), encoded by KPaMU14_RS10505.
- Chorismate ⇌ Isochorismate in the cytosol. Chorismate hydroxymutase (EC 5.4.4.2, 5.4.99.6), encoded by KPaMU14_RS10205 or KPaMU14_RS10205.
- 2-Oxoglutarate + H+ + Isochorismate → CO2 + 2-Succinyl-5-enolpyruvyl-6-hydroxy-3-cyclohexene-1-carboxylate in the cytosol. 2-succinyl-5-enolpyruvyl-6-hydroxy-3-cyclohexene-1-carboxylate synthase (EC 2.2.1.9), encoded by KPaMU14_RS10220.
- 2-Succinyl-5-enolpyruvyl-6-hydroxy-3-cyclohexene-1-carboxylate → Pyruvate + SHCHC in the cytosol. 2-succinyl-6-hydroxy-2,4-cyclohexadiene-1-carboxylate synthase (EC 4.2.99.20), no gene assigned.
- SHCHC → H2O + Succinylbenzoate in the cytosol. (1R,6R)-6-hydroxy-2-succinylcyclohexa-2,4-diene-1-carboxylate hydrolyase (2-succinylbenzoate-forming) (EC 4.2.1.113), encoded by KPaMU14_RS10230.
- ATP + CoA + Succinylbenzoate → PPi + AMP + H+ + Succinylbenzoyl-CoA in the cytosol. O-Succinylbenzoate:CoA ligase (AMP-forming) (EC 6.2.1.26), encoded by KPaMU14_RS10265.
- Succinylbenzoyl-CoA → CoA + 1-4-Dihydroxy-2-naphthoate in the cytosol. O-Succinylbenzoyl-CoA 1,4-dihydroxy-2-naphthoate-lyase (EC 4.1.3.36), encoded by KPaMU14_RS10260.
- H+ + Succinylbenzoyl-CoA → H2O + 1,4-Dihydroxy-2-naphthoyl-CoA in the cytosol. 4-(2-carboxyphenyl)-4-oxobutanoyl-CoA dehydratase (cyclizing) (EC 4.1.3.36), encoded by KPaMU14_RS10260.
- S-Adenosyl-L-methionine + 2-Octaprenyl-6-hydroxyphenol → S-Adenosyl-homocysteine + H+ + 2-Octaprenyl-6-methoxyphenol in the cytosol. S-adenosyl-L-methionine:3-(all-trans-octaprenyl)benzene-1,2-diol 2-O-methyltransferase (EC 2.1.1.222), no gene assigned.
- S-Adenosyl-L-methionine + 2-Octaprenyl-6-methoxy-1,4-benzoquinone → S-Adenosyl-homocysteine + H+ + 2-Octaprenyl-3-methyl-6-methoxy-1,4-benzoquinone in the cytosol. rxn03397_c0 (EC 2.1.1.201), no gene assigned.
- NADPH + O2 + H+ + 2-Octaprenyl-3-methyl-6-methoxy-1,4-benzoquinone → H2O + NADP + 2-Octaprenyl-3-methyl-5-hydroxy-6-methoxy-1,4-benzoquinone in the cytosol. 2-Octaprenyl-3-methyl-6-methoxy-1,4-benzoquinone ,NADPH2:oxygen oxidoreductase (EC 1.14.13.-), no gene assigned.
- S-Adenosyl-L-methionine + 2-Octaprenyl-3-methyl-5-hydroxy-6-methoxy-1,4-benzoquinone → S-Adenosyl-homocysteine + H+ + Ubiquinone-8 in the cytosol. 3-demethylubiquinone-9 3-o-methyltransferase (EC 2.1.1.64), no gene assigned.
- 4-Hydroxybenzoate + Farnesylfarnesylgeraniol → PPi + H+ + 3-Octaprenyl-4-hydroxybenzoate in the cytosol. all-trans-octaprenyl-diphosphate:4-hydroxybenzoate 3-octaprenyltransferase (EC 2.5.1.-, 2.5.1.39), no gene assigned.
- H+ + 3-Octaprenyl-4-hydroxybenzoate → CO2 + 2-Octaprenylphenol in the cytosol. 3-octaprenyl-4-hydroxybenzoate carboxy-lyase (EC 4.1.1.-), no gene assigned.

Subsystem: Ubiquinone and other terpenoid-quinone biosynthesis